One subsystem of EMBL GEMs Clostridium botulinum A str Hall, a genome-scale metabolic model of Clostridium botulinum A str Hall: 5 reactions and 3 genes.
The model file names no subsystems; reactions are grouped by the subsystem or pathway that their identifiers have in BiGG, VMH, KEGG or MetaCyc, so a group may be only a fragment of its pathway.

1. Acetyl CoA C acyltransferase  decanoyl CoA, EC 2.3.1.16
   Acetyl-CoA + Decanoyl CoA <=> 3-Oxododecanoyl-CoA + CoA  (cytosol)

2. Acetyl CoA C acyltransferase  dodecanoyl CoA
   Acetyl-CoA + Dodecanoyl CoA n C120CoA <=> 3-Oxotetradecanoyl-CoA + CoA  (cytosol)

3. Acyl CoA dehydrogenase  2 methylbutnoyl CoA, EC 1.3.99.2
   O2 + 2 2-Methylbutanoyl-CoA => 2 H2O + 2 Trans-2-Methylbut-2-enoyl-CoA  (cytosol)
   Genes: YP_001387985.1

4. Acyl CoA dehydrogenase  decanoyl CoA, EC 1.1.1, 1.3.99.3
   NAD+ + Decanoyl CoA <=> Trans-Dec-2-enoyl-CoA + H+ + NADH  (cytosol)
   Genes: YP_001388555.1 or YP_001388928.1

5. Acyl CoA dehydrogenase  dodecanoyl CoA
   NAD+ + Dodecanoyl CoA n C120CoA <=> H+ + NADH + Trans Dodec 2 enoyl CoA  (cytosol)
   Genes: YP_001388555.1 or YP_001388928.1

Subsystem: Lipids